One subsystem of Lactobacillus agilis strain UMNLA6 (Tjmoutinho/Lactobacillus), a genome-scale metabolic model of Ligilactobacillus agilis: 17 reactions and 15 genes.
The model file names no subsystems; reactions are grouped by the subsystem or pathway that their identifiers have in BiGG, VMH, KEGG or MetaCyc, so a group may be only a fragment of its pathway.

- UTP + D-Tagatose 6-phosphate ⇌ UDP + H+ + D-Tagatose 1,6-biphosphate in the cytosol. UTP:D-Tagatose 6-phosphate 1-phosphotransferase (EC 2.7.1.11), encoded by 1601_._7_._peg_._1013 or 1601_._7_._peg_._2171.
- CTP + D-Tagatose 6-phosphate ⇌ H+ + CDP + D-Tagatose 1,6-biphosphate in the cytosol. CTP:D-Tagatose 6-phosphate 1-phosphotransferase (EC 2.7.1.11), encoded by 1601_._7_._peg_._1013 or 1601_._7_._peg_._2171.
- ATP + D-Tagatose 6-phosphate ⇌ ADP + H+ + D-Tagatose 1,6-biphosphate in the cytosol. ATP:D-tagatose-6-phosphate 1-phosphotransferase (EC 2.7.1.11, 2.7.1.144, 2.7.1.56), encoded by 1601_._7_._peg_._981 or 1601_._7_._peg_._2149 or (1601_._7_._peg_._1013 or 1601_._7_._peg_._2171) or 1601_._7_._peg_._127.
- ITP + D-Tagatose 6-phosphate ⇌ H+ + IDP + D-Tagatose 1,6-biphosphate in the cytosol. ITP:D-Tagatose 6-phosphate 1-phosphotransferase (EC 2.7.1.11), encoded by 1601_._7_._peg_._1013 or 1601_._7_._peg_._2171.
- H2O + Galactinol ⇌ Galactose + L-Inositol in the cytosol. 3-O-alpha-D-Galactosyl-1D-myo-inositol galactohydrolase (EC 3.2.1.22), encoded by 1601_._7_._peg_._1874.
- H2O + Epimelibiose ⇌ Galactose + D-Mannose in the cytosol. Epimelibiose galactohydrolase (EC 3.2.1.22), encoded by 1601_._7_._peg_._1874.
- H2O + Melibiose ⇌ D-Glucose + Galactose in the cytosol. melibiose galactohydrolase (EC 3.2.1.22), encoded by (1601_._7_._peg_._125 or 1601_._7_._peg_._1486) or 1601_._7_._peg_._1874.
- H2O + Galactosylglycerol ⇌ Glycerol + Galactose in the cytosol. Galactosylglycerol galactohydrolase (EC 3.2.1.22), encoded by 1601_._7_._peg_._1874.
- ATP + Galactose ⇌ ADP + H+ + D-Galactose 1-phosphate in the cytosol. ATP:D-galactose 1-phosphotransferase (EC 2.7.1.6), encoded by 1601_._7_._peg_._127.
- UTP + D-Galactose 1-phosphate ⇌ PPi + UDP-galactose in the cytosol. UTP:alpha-D-galactose-1-phosphate uridylyltransferase (EC 2.7.7.10), encoded by 1601_._7_._peg_._128 or 1601_._7_._peg_._581.
- UDP-glucose ⇌ UDP-galactose in the cytosol. UDPglucose 4-epimerase (EC 5.1.3.2), encoded by 1601_._7_._peg_._1524 or 1601_._7_._peg_._170.
- UDP-galactose ⇌ UDP-D-galacto-1,4-furanose in the cytosol. UDP-D-galactopyranose furanomutase (EC 5.4.99.9), encoded by 1601_._7_._peg_._540 or 1601_._7_._peg_._898.
- H2O + Melibiitol ⇌ Galactose + Sorbitol in the cytosol. Melibiitol galactohydrolase (EC 3.2.1.22), encoded by 1601_._7_._peg_._1874.
- H2O + Stachyose → Galactose + Melitose in the cytosol. a-galactosidase (stachyose) (EC 3.2.1.22), encoded by (1601_._7_._peg_._125 or 1601_._7_._peg_._1486) or 1601_._7_._peg_._1874.
- H2O + Melitose → Sucrose + Galactose in the cytosol. Raffinose galactohydrolase (EC 3.2.1.22), encoded by (1601_._7_._peg_._125 or 1601_._7_._peg_._1486) or 1601_._7_._peg_._1874.
- H2O + Sucrose → D-Glucose + D-Fructose in the cytosol. sucrose glucohydrolase (EC 3.2.1.10, 3.2.1.20, 3.2.1.48), encoded by 1601_._7_._peg_._218.
- H2O + Manninotriose → Galactose + Melibiose in the cytosol. rxn03838 (EC 3.2.1.22), encoded by (1601_._7_._peg_._125 or 1601_._7_._peg_._1486) or 1601_._7_._peg_._1874.

Subsystem: Galactose metabolism